Pentose and glucuronate interconversions in Lactiplantibacillus plantarum
Subsystem of Lactobacillus plantarum strain CRL 1506 (Tjmoutinho/Lactobacillus), a genome-scale metabolic model of Lactiplantibacillus plantarum. It holds 13 reactions and 18 genes.
The model file names no subsystems; reactions are grouped by the subsystem or pathway that their identifiers have in BiGG, VMH, KEGG or MetaCyc, so a group may be only a fragment of its pathway.

reaction | equation | compartment | EC | gene rule | PMID
rxn01385_c: Xylitol:NAD+ 2-oxidoreductase (D-xylulose-forming) | NAD + Xylitol ⇌ NADH + H+ + D-Lyxulose | cytosol | 1.1.1.9 | 1590_._167_._peg_._152 | -
rxn01044_c: D-xylose aldose-ketose-isomerase | Xylose ⇌ D-Lyxulose | cytosol | 5.3.1.5 | 1590_._167_._peg_._3060 | -
rxn01114_c: ATP:D-ribulose 5-phosphotransferase | ATP + D-Ribulose ⇌ ADP + H+ + D-Ribulose5-phosphate | cytosol | 2.7.1.16, 2.7.1.47 | 1590_._167_._peg_._1887 or 1590_._167_._peg_._1737 | -
rxn00213_c: UTP:alpha-D-glucose-1-phosphate uridylyltransferase | UTP + Glucose-1-phosphate ⇌ PPi + UDP-glucose | cytosol | 2.7.7.9 | 1590_._167_._peg_._1268 | -
rxn05122_c: rxn05122 | H2O + Digalacturonate ⇌ 2 D-Galacturonate | cytosol | 3.2.1.67 | 1590_._167_._peg_._1599 | -
rxn01124_c: 2-Dehydro-3-deoxy-D-gluconate:NAD+ 5-oxidoreductase | NAD + 2-keto-3-deoxygluconate ⇌ NADH + H+ + 2,5-Diketo-3-deoxy-D-gluconate | cytosol | 1.1.1.125, 1.1.1.127 | 1590_._167_._peg_._1930 or 1590_._167_._peg_._1930 | -
rxn01390_c: ATP:L-xylulose 1-phosphotransferase | ATP + L-Lyxulose ⇌ ADP + H+ + L-Xylulose 1-phosphate | cytosol | 2.7.1.5 | 1590_._167_._peg_._1853 | -
rxn01308_c: L-xylulose 1-phosphate glycolaldehyde-lyase (glycerone-phosphate-forming) | L-Xylulose 1-phosphate ⇌ Glycerone-phosphate + Glycolaldehyde | cytosol | 4.1.2.19 | 1590_._167_._peg_._1893 or 1590_._167_._peg_._2494 | -
rxn01291_c: L-Arabitol:NADP+ 1-oxidoreductase | NADP + L-Lyxitol ⇌ NADPH + H+ + L-Arabinose | cytosol | 1.1.1.21 | 1590_._167_._peg_._1759 or 1590_._167_._peg_._2746 or 1590_._167_._peg_._775 | -
rxn01292_c: L-Arabinose aldose-ketose-isomerase | L-Arabinose ⇌ L-Ribulose | cytosol | 5.3.1.4 | 1590_._167_._peg_._1889 or 1590_._167_._peg_._1422 | -
rxn01763_c: ATP:L-ribulose 5-phosphotransferase | ATP + L-Ribulose ⇌ ADP + H+ + L-ribulose-5-phosphate | cytosol | 2.7.1.16 | 1590_._167_._peg_._1887 | -
rxn04082_c: L-ribulose-5-phosphate 4-epimerase | L-ribulose-5-phosphate ⇌ D-Xylulose5-phosphate | cytosol | 5.1.3.4 | 1590_._167_._peg_._1888 | -
rxn02321_c: L-ribulose-5-phosphate 3-epimerase | L-ribulose-5-phosphate ⇌ L-Xylulose 5-phosphate | cytosol | 5.-.-.-, 5.1.3.1, 5.1.3.22 | 1590_._167_._peg_._1942 or 1590_._167_._peg_._628 | -

Genes: 1590_._167_._peg_._152, 1590_._167_._peg_._1888, 1590_._167_._peg_._1887, 1590_._167_._peg_._1737, 1590_._167_._peg_._1889, 1590_._167_._peg_._1422, 1590_._167_._peg_._3060, 1590_._167_._peg_._1268, 1590_._167_._peg_._1599, 1590_._167_._peg_._1930, 1590_._167_._peg_._1853, 1590_._167_._peg_._1942, 1590_._167_._peg_._628, 1590_._167_._peg_._1759, 1590_._167_._peg_._2746, 1590_._167_._peg_._775, 1590_._167_._peg_._1893, 1590_._167_._peg_._2494